Cardiolipin Biosynthesis CL(18:1(9Z)/18:2(9Z,12Z)/20:2(11Z,14Z)/18:0) (SMP0214863)

Organism: Homo sapiens
Category: Metabolite Pathway / Metabolic

Description:
Cardiolipin (CL) is an important component of the inner mitochondrial membrane where it constitutes about 20% of the total lipid composition. It is essential for the optimal function of numerous enzymes that are involved in mitochondrial energy metabolism (Wikipedia). Cardiolipin biosynthesis occurs mainly in the mitochondria, but there also exists an alternative synthesis route for CDP-diacylglycerol that takes place in the endoplasmic reticulum. This second route may supplement this pathway. All membrane-localized enzymes are coloured dark green in the image. First, dihydroxyacetone phosphate (or glycerone phosphate) from glycolysis is used by the cytosolic enzyme glycerol-3-phosphate dehydrogenase [NAD(+)] to synthesize sn-glycerol 3-phosphate. Second, the mitochondrial outer membrane enzyme glycerol-3-phosphate acyltransferase esterifies an acyl-group to the sn-1 position of sn-glycerol 3-phosphate to form 1-acyl-sn-glycerol 3-phosphate (lysophosphatidic acid or LPA). Third, the enzyme 1-acyl-sn-glycerol-3-phosphate acyltransferase converts LPA into phosphatidic acid (PA or 1,2-diacyl-sn-glycerol 3-phosphate) by esterifying an acyl-group to the sn-2 position of the glycerol backbone. PA is then transferred to the inner mitochondrial membrane to continue cardiolipin synthesis. Fourth, magnesium-dependent phosphatidate cytidylyltransferase catalyzes the conversion of PA into CDP-diacylglycerol. Fifth, CDP-diacylglycerol--glycerol-3-phosphate 3-phosphatidyltransferase synthesizes phosphatidylglycerophosphate (PGP). Sixth, phosphatidylglycerophosphatase and protein-tyrosine phosphatase dephosphorylates PGP to form phosphatidylglycerol (PG). Last, cardiolipin synthase catalyzes the synthesis of cardiolipin by transferring a phosphatidyl group from a second CDP-diacylglycerol to PG. It requires a divalent metal cation cofactor.

Proteins:
Glycerol-3-phosphate dehydrogenase [NAD(+)], cytoplasmic (GPD1, P21695); 1-Acyl-sn-glycerol-3-phosphate acyltransferase epsilon (AGPAT5, Q9NUQ2); Phosphatidate cytidylyltransferase 2 (CDS2, O95674); CDP-diacylglycerol--glycerol-3-phosphate 3-phosphatidyltransferase, mitochondrial (PGS1, Q32NB8); Phosphatidylglycerophosphatase and protein-tyrosine phosphatase 1 (PTPMT1, Q8WUK0); Cardiolipin synthase (CRLS1, Q9UJA2); Glycerol-3-phosphate acyltransferase

Genes in the diagram:
GPAM

Metabolites:
CDP-DG(18:1(9Z)/18:2(9Z,12Z)); Coenzyme A; Cytidine monophosphate; Cytidine triphosphate; Dihydroxyacetone phosphate; Glycerol 3-phosphate; Hydrogen Ion; Linoleoyl-CoA; LysoPA(18:1(9Z)/0:0); NAD; NADH; Oleoyl-CoA; PA(18:1(9Z)/18:2(9Z,12Z)); PG(16:0/16:0); PGP(18:1(9Z)/18:2(9Z,12Z)); Phosphate; Pyrophosphate; Water

Reactions among these elements:
1. Dihydroxyacetone phosphate + NADH => Glycerol 3-phosphate + NAD; enzyme: Glycerol-3-phosphate dehydrogenase [NAD(+)], cytoplasmic (GPD1)
2. Oleoyl-CoA + Glycerol 3-phosphate => Coenzyme A + LysoPA(18:1(9Z)/0:0); enzyme: Glycerol-3-phosphate acyltransferase (GPAM), glycerol-3-phosphate acyltransferase
3. LysoPA(18:1(9Z)/0:0) + Linoleoyl-CoA => PA(18:1(9Z)/18:2(9Z,12Z)) + Coenzyme A; enzyme: 1-Acyl-sn-glycerol-3-phosphate acyltransferase epsilon (AGPAT5)
4. Cytidine triphosphate + PA(18:1(9Z)/18:2(9Z,12Z)) => Pyrophosphate + CDP-DG(18:1(9Z)/18:2(9Z,12Z)); enzyme: Phosphatidate cytidylyltransferase 2 (CDS2)
5. CDP-DG(18:1(9Z)/18:2(9Z,12Z)) + Glycerol 3-phosphate => PGP(18:1(9Z)/18:2(9Z,12Z)) + Cytidine monophosphate; enzyme: CDP-diacylglycerol--glycerol-3-phosphate 3-phosphatidyltransferase, mitochondrial (PGS1)

References:
PMID 16678169, PMID 21173190, PMID 22409430, PMID 16460752, PMID 24549054, PMID 7772607, PMID 14702039, PMID 17974005